human_fatty_acid_synthesis (matthiaskoenig/hepatonet2): Fatty acid elongation
Organism: Homo sapiens
23 reactions and 8 genes.
The model file names no subsystems; reactions are grouped by the subsystem or pathway that their identifiers have in BiGG, VMH, KEGG or MetaCyc, so a group may be only a fragment of its pathway.

- H+ + Linoleic coenzyme A + Nicotinamide adenine dinucleotide - reduced + O2 → 2 H2O + Gamma-linolenoyl-CoA + Nicotinamide adenine dinucleotide in the cytosol. Linoleoyl-CoA, hydrogen-donor:oxygen oxidoreductase, encoded by FADS2 or FADS1. MetaNetX MNXR97249.
- 5 H+ + Gamma-linolenoyl-CoA + Malonyl CoA + 4 Nicotinamide adenine dinucleotide phosphate - reduced + O2 → CO2 + Coenzyme A + Dihomo-gamma-linolenyl coenzyme A + 3 H2O + 4 Nicotinamide adenine dinucleotide phosphate in the cytosol. Fatty-acyl-CoA elongation (n-C18:3CoA), encoded by ELOVL5 or ELOVL4 or ELOVL6 or ELOVL2. MetaNetX MNXR99218.
- Dihomo-gamma-linolenyl coenzyme A + H+ + Nicotinamide adenine dinucleotide - reduced + O2 → C20:4-CoA + 2 H2O + Nicotinamide adenine dinucleotide in the cytosol. Fatty acyl-CoA desaturase (n-C20:3CoA -> n-C20:4CoA), encoded by FADS1. MetaNetX MNXR97250.
- C20:4-CoA + 5 H+ + Malonyl CoA + 4 Nicotinamide adenine dinucleotide phosphate - reduced + O2 → Adrenyl coenzyme A + CO2 + Coenzyme A + 3 H2O + 4 Nicotinamide adenine dinucleotide phosphate in the cytosol. Fatty-acyl-CoA elongation (n-C20:4CoA), encoded by ELOVL5 or ELOVL4 or ELOVL6 or ELOVL2. MetaNetX MNXR99222.
- H+ + Alpha-Linolenoyl-CoA + Nicotinamide adenine dinucleotide - reduced + O2 → 2 H2O + Nicotinamide adenine dinucleotide + Stearidonyl coenzyme A in the cytosol. Fatty acyl-CoA desaturase (n-C18:2CoA -> n-C18:3CoA), encoded by FADS2. MetaNetX MNXR97241.
- 5 H+ + Malonyl CoA + 4 Nicotinamide adenine dinucleotide phosphate - reduced + O2 + Stearidonyl coenzyme A → CO2 + Coenzyme A + Eicosatetranoyl coenzyme A + 3 H2O + 4 Nicotinamide adenine dinucleotide phosphate in the cytosol. Fatty-acyl-CoA elongation (n-C20:4CoA), encoded by ELOVL5 or ELOVL4 or ELOVL6 or ELOVL2. MetaNetX MNXR99220.
- Eicosatetranoyl coenzyme A + H+ + Nicotinamide adenine dinucleotide - reduced + O2 → 2 H2O + Nicotinamide adenine dinucleotide + Timnodonyl coenzyme A in the cytosol. Fatty acyl-CoA desaturase (n-C20:4CoA -> n-C20:5CoA), encoded by FADS1. MetaNetX MNXR97251.
- 5 H+ + Malonyl CoA + 4 Nicotinamide adenine dinucleotide phosphate - reduced + O2 + Timnodonyl coenzyme A → Clupanodonyl CoA + CO2 + Coenzyme A + 3 H2O + 4 Nicotinamide adenine dinucleotide phosphate in the cytosol. Fatty-acyl-CoA elongation (n-C20:5CoA), encoded by ELOVL5 or ELOVL4 or ELOVL6 or ELOVL2. MetaNetX MNXR99224.
- Acetyl-CoA + 20 H+ + 7 Malonyl CoA + 14 Nicotinamide adenine dinucleotide phosphate - reduced → 7 CO2 + 8 Coenzyme A + 6 H2O + Hexadecanoate (n-C16:0) + 14 Nicotinamide adenine dinucleotide phosphate in the cytosol. B-ketoacyl synthetase (palmitate, n-C16:0) (EC 2.3.1.41, 2.3.1.85), encoded by FASN or (ELOVL5 and FASN and ELOVL6 and ELOVL2). MetaNetX MNXR100924.
- Clupanodonyl CoA + H+ + Nicotinamide adenine dinucleotide - reduced + O2 → Cervonyl coenzyme A + 2 H2O + Nicotinamide adenine dinucleotide in the peroxisome/glyoxysome. Fatty acyl-CoA desaturase (n-C22:5CoA -> n-C22:6CoA), no gene assigned. MetaNetX MNXR97253.
- Acetyl-CoA + 9 H+ + 3 Malonyl CoA + 6 Nicotinamide adenine dinucleotide phosphate - reduced → 3 CO2 + 3 Coenzyme A + 3 H2O + 6 Nicotinamide adenine dinucleotide phosphate + Octanoyl-CoA (n-C8:0CoA) in the cytosol. Fatty acyl CoA synthase  n C80CoA   lumped reaction (EC 2.3.1.86), encoded by FASN. MetaNetX MNXR99415.
- 3 H+ + Malonyl CoA + 2 Nicotinamide adenine dinucleotide phosphate - reduced + Octanoyl-CoA (n-C8:0CoA) → CO2 + Coenzyme A + Decanoyl-CoA (n-C10:0CoA) + H2O + 2 Nicotinamide adenine dinucleotide phosphate in the cytosol. Fatty acyl CoA synthase  n C100CoA (EC 2.3.1.86), encoded by FASN or (ELOVL5 and FASN and ELOVL6 and ELOVL2). MetaNetX MNXR99385.
- Decanoyl-CoA (n-C10:0CoA) + 3 H+ + Malonyl CoA + 2 Nicotinamide adenine dinucleotide phosphate - reduced → CO2 + Coenzyme A + Dodecanoyl-CoA (n-C12:0CoA) + H2O + 2 Nicotinamide adenine dinucleotide phosphate in the cytosol. Fatty acyl CoA synthase  n C120CoA (EC 2.3.1.86), encoded by FASN or (ELOVL5 and FASN and ELOVL6 and ELOVL2). MetaNetX MNXR99389.
- Dodecanoyl-CoA (n-C12:0CoA) + 3 H+ + Malonyl CoA + 2 Nicotinamide adenine dinucleotide phosphate - reduced → CO2 + Coenzyme A + H2O + 2 Nicotinamide adenine dinucleotide phosphate + Tetradecanoyl-CoA (n-C14:0CoA) in the cytosol. Fatty acyl CoA synthase  n C140CoA (EC 2.3.1.86), encoded by FASN or (ELOVL5 and FASN and ELOVL6 and ELOVL2). MetaNetX MNXR99393.
- 3 H+ + Malonyl CoA + 2 Nicotinamide adenine dinucleotide phosphate - reduced + Tetradecanoyl-CoA (n-C14:0CoA) → CO2 + Coenzyme A + H2O + 2 Nicotinamide adenine dinucleotide phosphate + Palmitoyl-CoA (n-C16:0CoA) in the cytosol. Fatty acyl CoA synthase  n C160CoA (EC 2.3.1.86), encoded by FASN or (ELOVL5 and FASN and ELOVL6 and ELOVL2). MetaNetX MNXR99399.
- H+ + Nicotinamide adenine dinucleotide - reduced + O2 + Palmitoyl-CoA (n-C16:0CoA) → 2 H2O + Hexadecenoyl-CoA (n-C16:1CoA) + Nicotinamide adenine dinucleotide in the cytosol. Palmitoyl-CoA desaturase (n-C16:0CoA -> n-C16:1CoA), encoded by SCD. MetaNetX MNXR97239.
- 3 H+ + Malonyl CoA + 2 Nicotinamide adenine dinucleotide phosphate - reduced + Palmitoyl-CoA (n-C16:0CoA) → CO2 + Coenzyme A + H2O + 2 Nicotinamide adenine dinucleotide phosphate + Stearoyl-CoA (n-C18:0CoA) in the cytosol. Fatty acyl CoA synthase  n C180CoA (EC 2.3.1.86), encoded by FASN or (ELOVL5 and FASN and ELOVL6 and ELOVL2). MetaNetX MNXR99405.
- H+ + Nicotinamide adenine dinucleotide - reduced + O2 + Stearoyl-CoA (n-C18:0CoA) → 2 H2O + Nicotinamide adenine dinucleotide + Octadecenoyl-CoA (n-C18:1CoA) in the cytosol. Stearoyl-CoA desaturase (n-C18:0CoA -> n-C18:1CoA), encoded by SCD. MetaNetX MNXR97243.
- H+ + Nicotinamide adenine dinucleotide - reduced + O2 + Octadecenoyl-CoA (n-C18:1CoA) → 2 H2O + Linoelaidyl coenzyme A + Nicotinamide adenine dinucleotide in the cytosol. Fatty acyl-CoA desaturase (n-C18:1CoA -> n-C18:2CoA), encoded by FADS2. MetaNetX MNXR97246.
- H+ + Nicotinamide adenine dinucleotide - reduced + O2 + Stearoyl-CoA (n-C18:0CoA) → 2 H2O + Nicotinamide adenine dinucleotide + Trans-Octadec-2-enoyl-CoA in the cytosol. Stearoyl-CoA desaturase (n-C18:0CoA -> n-C18:1CoA), encoded by SCD. MetaNetX MNXR97245.
- H+ + Nicotinamide adenine dinucleotide - reduced + O2 + Trans-Octadec-2-enoyl-CoA → 2 H2O + Linoelaidyl coenzyme A + Nicotinamide adenine dinucleotide in the cytosol. Fatty acyl-CoA desaturase (n-C18:1CoA -> n-C18:2CoA), encoded by FADS2. MetaNetX MNXR97248.
- Adrenyl coenzyme A + H+ + Nicotinamide adenine dinucleotide - reduced + O2 → Docosa-4,7,10,13,16-pentaenoyl coenzyme A + 2 H2O + Nicotinamide adenine dinucleotide in the peroxisome/glyoxysome. Fatty acyl-CoA desaturase (n-C22:4CoA -> n-C22:5CoA), no gene assigned. MetaNetX MNXR97252.
- H+ + Nicotinamide adenine dinucleotide - reduced + O2 + Tetracosapentaenoyl coenzyme A, n-3 → 2 H2O + Nicotinamide adenine dinucleotide + Tetracosahexaenoyl coenzyme A in the cytosol. Fatty acyl-CoA desaturase (n-C24:5CoA -> n-C24:6CoA), encoded by FADS2. MetaNetX MNXR97254.

Genes: ELOVL5, ELOVL4, ELOVL6, ELOVL2, FADS2, FADS1, FASN, SCD